Biosynthesis of secondary metabolites - Candidatus Kinetoplastidibacterium stringomonadis (part 2 of 2)
KEGG pathway kon01110
Organism: Candidatus Kinetoplastidibacterium stringomonadis (Prokaryotes > Bacteria > Betaproteobacteria > Kinetoplastidibacterium)
Derived from the reference map by orthology, which does not show that the pathway is active here.

## Further reactions
- Geranylgeranyl diphosphate <=> Prephytoene diphosphate. 2 Geranylgeranyl diphosphate <=> Diphosphate + Prephytoene diphosphate (R02065, EC 2.5.1.32). Catalysed by 15-cis-phytoene synthase: CONE_0403.
- Prephytoene diphosphate <=> 15-cis-Phytoene. Prephytoene diphosphate <=> Diphosphate + 15-cis-Phytoene (R04218, EC 2.5.1.32). Catalysed by 15-cis-phytoene synthase: CONE_0403.
- trans-Anhydromevalonate 5-phosphate <=> Isopentenyl phosphate. trans-Anhydromevalonate 5-phosphate <=> Isopentenyl phosphate + CO2 (R12895, EC 4.1.1.126). Catalysed by flavin prenyltransferase: CONE_0287.
- Glyoxylate + L-Glutamate <=> 2-Oxoglutarate + Glycine. Glycine + 2-Oxoglutarate <=> Glyoxylate + L-Glutamate (R00372, EC 2.6.1.-). Catalysed by 2-aminoadipate transaminase: CONE_0130.
- Glycine <=> L-Serine. 5,10-Methylenetetrahydrofolate + Glycine + H2O <=> Tetrahydrofolate + L-Serine (R00945, EC 2.1.2.1). Catalysed by glycine hydroxymethyltransferase: CONE_0028.
- Glycine <=> Ammonia. Glycine + Tetrahydrofolate + NAD+ <=> 5,10-Methylenetetrahydrofolate + Ammonia + CO2 + NADH + H+ (R01221, EC 1.4.1.27). Catalysed by dihydrolipoyl dehydrogenase: CONE_0528, CONE_0680.
- Demethylmenaquinol <=> Menaquinol. Demethylmenaquinol + S-Adenosyl-L-methionine <=> Menaquinol + S-Adenosyl-L-homocysteine (R09736, EC 2.1.1.163). Catalysed by demethylmenaquinone methyltransferase / 2-methoxy-6-polyprenyl-1,4-benzoquinol methylase: CONE_0271.
- Uroporphyrinogen III <=> Precorrin 2. 2 S-Adenosyl-L-methionine + Uroporphyrinogen III <=> 2 S-Adenosyl-L-homocysteine + Precorrin 2 (R03194, EC 2.1.1.107). Catalysed by uroporphyrin-III C-methyltransferase: CONE_0429.
- Anthraniloyl-CoA <=> 2-Methylquinolin-4-ol. Anthraniloyl-CoA + 2 Malonyl-CoA <=> 2-Methylquinolin-4-ol + 3 CO2 + 3 CoA (R12049, EC 2.3.1.-). Catalysed by acyl carrier protein: CONE_0707.
- Indoleglycerol phosphate <=> Indole. Indoleglycerol phosphate <=> Indole + D-Glyceraldehyde 3-phosphate (R02340, EC 4.2.1.20). Catalysed by tryptophan synthase alpha chain: CONE_0720; tryptophan synthase beta chain: CONE_0722.
- L-Methionine <=> S-Adenosyl-L-methionine. Orthophosphate + Diphosphate + S-Adenosyl-L-methionine <=> ATP + L-Methionine + H2O (R00177, EC 2.5.1.6). Catalysed by S-adenosylmethionine synthetase: CONE_0113.
- L-Glutamine <=> Carbamoyl phosphate. 2 ATP + L-Glutamine + HCO3- + H2O <=> 2 ADP + Orthophosphate + L-Glutamate + Carbamoyl phosphate (R00575, EC 6.3.5.5). Catalysed by carbamoyl-phosphate synthase large subunit: CONE_0364; carbamoyl-phosphate synthase small subunit: CONE_0363.
- Carbamoyl phosphate <=> L-Citrulline. Carbamoyl phosphate + L-Ornithine <=> Orthophosphate + L-Citrulline (R01398, EC 2.1.3.3). Catalysed by ornithine carbamoyltransferase: CONE_0586.
- 3-Methyl-2-oxobutanoic acid <=> 2-Dehydropantoate. 5,10-Methylenetetrahydrofolate + 3-Methyl-2-oxobutanoic acid + H2O <=> Tetrahydrofolate + 2-Dehydropantoate (R01226, EC 2.1.2.11). Catalysed by 3-methyl-2-oxobutanoate hydroxymethyltransferase: CONE_0133.
- (R)-Pantoate + beta-Alanine <=> Pantothenate. ATP + (R)-Pantoate + beta-Alanine <=> AMP + Diphosphate + Pantothenate (R02473, EC 6.3.2.1). Catalysed by pantoate--beta-alanine ligase: CONE_0056.
- Prephenate <=> L-Arogenate. Oxaloacetate + L-Arogenate <=> L-Aspartate + Prephenate (R01731, EC 2.6.1.57). Catalysed by aromatic-amino-acid transaminase: CONE_0466.
- L-Arogenate <=> L-Phenylalanine. L-Arogenate <=> L-Phenylalanine + H2O + CO2 (R00691, EC 4.2.1.51). Catalysed by chorismate mutase / prephenate dehydratase: CONE_0672.
- L-Glutamate + L-Cysteine => gamma-L-Glutamyl-L-cysteine. ATP + L-Glutamate + L-Cysteine <=> ADP + Orthophosphate + gamma-L-Glutamyl-L-cysteine (R00894, EC 6.3.2.2). Catalysed by glutamate---cysteine ligase: CONE_0270.
- trans,trans-Farnesyl diphosphate <=> di-trans,poly-cis-Undecaprenyl diphosphate. trans,trans-Farnesyl diphosphate + 8 Isopentenyl diphosphate <=> di-trans,poly-cis-Undecaprenyl diphosphate + 8 Diphosphate (R06447, EC 2.5.1.31). Catalysed by undecaprenyl diphosphate synthase: CONE_0554.
- trans,trans-Farnesyl diphosphate <=> all-trans-Octaprenyl diphosphate. trans,trans-Farnesyl diphosphate + 5 Isopentenyl diphosphate <=> all-trans-Octaprenyl diphosphate + 5 Diphosphate (R09248, EC 2.5.1.90). Catalysed by octaprenyl-diphosphate synthase: CONE_0058.
- Acyl-carrier protein + Malonyl-CoA <=> Malonyl-[acyl-carrier protein]. Malonyl-CoA + Acyl-carrier protein <=> CoA + Malonyl-[acyl-carrier protein] (R01626, EC 2.3.1.39). Catalysed by [acyl-carrier-protein] S-malonyltransferase: CONE_0709.
- Acetyl-CoA <=> Malonyl-CoA. ATP + Acetyl-CoA + HCO3- <=> ADP + Orthophosphate + Malonyl-CoA (R00742, EC 6.4.1.2). Catalysed by acetyl-CoA carboxylase, biotin carboxylase subunit: CONE_0043; acetyl-CoA carboxylase carboxyl transferase subunit alpha: CONE_0382; acetyl-CoA carboxylase carboxyl transferase subunit beta: CONE_0719; acetyl-CoA carboxylase biotin carboxyl carrier protein: CONE_0044.
- Acetate <=> Acetyl-CoA. ATP + Acetate + CoA <=> AMP + Diphosphate + Acetyl-CoA (R00235, EC 6.2.1.1). Catalysed by acetyl-CoA synthetase: CONE_0690.
- Malonyl-CoA <=> Dodecanoyl-[acyl-carrier protein]. Malonyl-CoA + Acetyl-CoA <=> Dodecanoyl-[acyl-carrier protein] (R11671). Catalysed by 3-oxoacyl-[acyl-carrier protein] reductase: CONE_0708; enoyl-[acyl-carrier protein] reductase I: CONE_0022; [acyl-carrier-protein] S-malonyltransferase: CONE_0709.
- Pyruvate <=> Phosphoenolpyruvate. ATP + Pyruvate + H2O <=> AMP + Phosphoenolpyruvate + Orthophosphate (R00199, EC 2.7.9.2). Catalysed by pyruvate, water dikinase: CONE_0565.
- Pyruvate <=> Acetyl-CoA. Pyruvate + CoA + NAD+ <=> Acetyl-CoA + CO2 + NADH + H+ (R00209, EC 1.2.1.104). Catalysed by pyruvate dehydrogenase E1 component: CONE_0525; dihydrolipoyl dehydrogenase: CONE_0528, CONE_0680; pyruvate dehydrogenase E2 component (dihydrolipoyllysine-residue acetyltransferase): CONE_0526.
- 4-Coumarate <=> 4-Hydroxystyrene. 4-Coumarate <=> 4-Hydroxystyrene + CO2 (R02952, EC 4.1.1.102). Catalysed by flavin prenyltransferase: CONE_0287.
- L-Tyrosine <=> 3-(4-Hydroxyphenyl)pyruvate. L-Tyrosine + 2-Oxoglutarate <=> 3-(4-Hydroxyphenyl)pyruvate + L-Glutamate (R00734, EC 2.6.1.57, 2.6.1.9). Catalysed by histidinol-phosphate aminotransferase: CONE_0226, CONE_0671; aromatic-amino-acid transaminase: CONE_0466.
- Dimethylallyl diphosphate <=> tRNA containing 6-isopentenyladenosine. Dimethylallyl diphosphate + tRNA adenine <=> Diphosphate + tRNA containing 6-isopentenyladenosine (R01122, EC 2.5.1.75). Catalysed by tRNA dimethylallyltransferase: CONE_0822.
- Dimethylallyl diphosphate <=> 1-Hydroxy-2-methyl-2-butenyl 4-diphosphate. Dimethylallyl diphosphate + 2 Oxidized ferredoxin + H2O <=> 1-Hydroxy-2-methyl-2-butenyl 4-diphosphate + 2 Reduced ferredoxin + 2 H+ (R08210, EC 1.17.7.4). Catalysed by 4-hydroxy-3-methylbut-2-en-1-yl diphosphate reductase: CONE_0650.
- 2-Oxoglutarate <=> Succinyl-CoA. 2-Oxoglutarate + CoA + NAD+ <=> Succinyl-CoA + CO2 + NADH + H+ (R08549, EC 1.2.1.105). Catalysed by 2-oxoglutarate dehydrogenase E1 component: CONE_0682; dihydrolipoyl dehydrogenase: CONE_0528, CONE_0680; 2-oxoglutarate dehydrogenase E2 component (dihydrolipoamide succinyltransferase): CONE_0681.
- L-Glutamate <=> N-Acetyl-L-glutamate. Acetyl-CoA + L-Glutamate <=> CoA + N-Acetyl-L-glutamate (R00259, EC 2.3.1.1). Catalysed by glutamate N-acetyltransferase / amino-acid N-acetyltransferase: CONE_0281.
- N-Acetyl-L-glutamate <=> N-Acetyl-L-glutamate 5-phosphate. ATP + N-Acetyl-L-glutamate <=> ADP + N-Acetyl-L-glutamate 5-phosphate (R02649, EC 2.7.2.8). Catalysed by acetylglutamate kinase: CONE_0088.
- Uroporphyrinogen I <=> Coproporphyrinogen I. Uroporphyrinogen I <=> Coproporphyrinogen I + 4 CO2 (R04972, EC 4.1.1.37). Catalysed by uroporphyrinogen decarboxylase: CONE_0267.
- 3-Phospho-D-glycerate <=> 3-Phospho-D-glyceroyl phosphate. ATP + 3-Phospho-D-glycerate <=> ADP + 3-Phospho-D-glyceroyl phosphate (R01512, EC 2.7.2.3). Catalysed by phosphoglycerate kinase: CONE_0345.
- L-Serine <=> Pyruvate. L-Serine <=> Pyruvate + Ammonia (R00220, EC 4.3.1.19). Catalysed by threonine dehydratase: CONE_0076.
- O-Phospho-L-serine <=> 3-Phosphonooxypyruvate. O-Phospho-L-serine + 2-Oxoglutarate <=> 3-Phosphonooxypyruvate + L-Glutamate (R04173, EC 2.6.1.52). Catalysed by phosphoserine aminotransferase: CONE_0673.
- 2-(2'-Methylthio)ethylmalic acid <=> 3-(2'-Methylthio)ethylmalic acid (R08620, EC 4.2.1.170). Catalysed by 3-isopropylmalate/(R)-2-methylmalate dehydratase large subunit: CONE_0436.
- 2-Phospho-D-glycerate <=> Phosphoenolpyruvate. 2-Phospho-D-glycerate <=> Phosphoenolpyruvate + H2O (R00658, EC 4.2.1.11). Catalysed by enolase 1/2/3: CONE_0685.
- 2-Phospho-D-glycerate <=> 3-Phospho-D-glycerate (R01518, EC 5.4.2.11). Catalysed by 2,3-bisphosphoglycerate-dependent phosphoglycerate mutase: CONE_0065.
- Ammonia <=> L-Glutamine. L-Glutamine + H2O <=> L-Glutamate + Ammonia (R00256, EC 6.3.5.5). Catalysed by carbamoyl-phosphate synthase large subunit: CONE_0364; carbamoyl-phosphate synthase small subunit: CONE_0363.
- Phosphatidate <=> CDP-diacylglycerol. CTP + Phosphatidate <=> Diphosphate + CDP-diacylglycerol (R01799, EC 2.7.7.41). Catalysed by phosphatidate cytidylyltransferase: CONE_0555.
- Phosphatidate <=> 1-Acyl-sn-glycerol 3-phosphate. Phosphatidate + CoA <=> 1-Acyl-sn-glycerol 3-phosphate + Acyl-CoA (R02241, EC 2.3.1.51). Catalysed by 1-acyl-sn-glycerol-3-phosphate acyltransferase: CONE_0831.
- ADP <=> ATP. ATP + NDP <=> ADP + Nucleoside triphosphate (R00331, EC 2.7.4.6). Catalysed by nucleoside-diphosphate kinase: CONE_0630.
- N-Acetyl-L-glutamate 5-semialdehyde <=> N-Acetyl-L-glutamate 5-phosphate. N-Acetyl-L-glutamate 5-semialdehyde + Orthophosphate + NADP+ <=> N-Acetyl-L-glutamate 5-phosphate + NADPH + H+ (R03443, EC 1.2.1.38). Catalysed by N-acetyl-gamma-glutamyl-phosphate reductase: CONE_0032.
- sn-Glycerol 3-phosphate <=> Glycerone phosphate. sn-Glycerol 3-phosphate + NAD+ <=> Glycerone phosphate + NADH + H+ (R00842, EC 1.1.1.94). Catalysed by glycerol-3-phosphate dehydrogenase (NAD(P)+): CONE_0068.
- sn-Glycerol 3-phosphate <=> Glycerone phosphate. sn-Glycerol 3-phosphate + NADP+ <=> Glycerone phosphate + NADPH + H+ (R00844, EC 1.1.1.94). Catalysed by glycerol-3-phosphate dehydrogenase (NAD(P)+): CONE_0068.
- sn-Glycerol 3-phosphate <=> 1-Acyl-sn-glycerol 3-phosphate. Acyl phosphate + sn-Glycerol 3-phosphate <=> 1-Acyl-sn-glycerol 3-phosphate + Orthophosphate (R12241, EC 2.3.1.275). Catalysed by acyl phosphate:glycerol-3-phosphate acyltransferase: CONE_0487.
- D-Ribulose 5-phosphate <=> D-Xylulose 5-phosphate (R01529, EC 5.1.3.1). Catalysed by ribulose-phosphate 3-epimerase: CONE_0253.
- 2-Polyprenyl-6-methoxyphenol <=> 2-Polyprenyl-6-methoxy-1,4-benzoquinone. 2-Polyprenyl-6-methoxyphenol + Oxygen <=> 2-Polyprenyl-6-methoxy-1,4-benzoquinone + H2O (R08773, EC 1.14.13.-). Catalysed by 2-octaprenyl-6-methoxyphenol hydroxylase: CONE_0799.
- 2-Polyprenyl-6-methoxy-1,4-benzoquinone <=> 2-Polyprenyl-3-methyl-6-methoxy-1,4-benzoquinone. 2-Polyprenyl-6-methoxy-1,4-benzoquinone + S-Adenosyl-L-methionine <=> 2-Polyprenyl-3-methyl-6-methoxy-1,4-benzoquinone + S-Adenosyl-L-homocysteine (R08774). Catalysed by demethylmenaquinone methyltransferase / 2-methoxy-6-polyprenyl-1,4-benzoquinol methylase: CONE_0271.
- 2-Polyprenyl-3-methyl-6-methoxy-1,4-benzoquinone <=> 2-Polyprenyl-3-methyl-5-hydroxy-6-methoxy-1,4-benzoquinone. 2-Polyprenyl-3-methyl-6-methoxy-1,4-benzoquinone + Reduced acceptor + Oxygen <=> 2-Polyprenyl-3-methyl-5-hydroxy-6-methoxy-1,4-benzoquinone + Acceptor + H2O (R08775, EC 1.14.13.-). Catalysed by 3-demethoxyubiquinol 3-hydroxylase: CONE_0306.
- D-Fructose 1,6-bisphosphate <=> Glycerone phosphate + D-Glyceraldehyde 3-phosphate (R01068, EC 4.1.2.13). Catalysed by fructose-bisphosphate aldolase, class II: CONE_0348.
- D-Glyceraldehyde 3-phosphate <=> Glycerone phosphate (R01015, EC 5.3.1.1). Catalysed by triosephosphate isomerase (TIM): CONE_0766.
- D-Glyceraldehyde 3-phosphate <=> 3-Phospho-D-glyceroyl phosphate. D-Glyceraldehyde 3-phosphate + Orthophosphate + NAD+ <=> 3-Phospho-D-glyceroyl phosphate + NADH + H+ (R01061, EC 1.2.1.12). Catalysed by glyceraldehyde 3-phosphate dehydrogenase (phosphorylating): CONE_0344.
- D-Glyceraldehyde 3-phosphate + D-Fructose 6-phosphate <=> D-Erythrose 4-phosphate + D-Xylulose 5-phosphate. D-Fructose 6-phosphate + D-Glyceraldehyde 3-phosphate <=> D-Erythrose 4-phosphate + D-Xylulose 5-phosphate (R01067, EC 2.2.1.1). Catalysed by transketolase: CONE_0343.
- D-Glyceraldehyde 3-phosphate + Sedoheptulose 7-phosphate <=> D-Xylulose 5-phosphate + D-Ribose 5-phosphate. Sedoheptulose 7-phosphate + D-Glyceraldehyde 3-phosphate <=> D-Ribose 5-phosphate + D-Xylulose 5-phosphate (R01641, EC 2.2.1.1). Catalysed by transketolase: CONE_0343.
- D-Ribose 5-phosphate <=> 5-Phospho-alpha-D-ribose 1-diphosphate. ATP + D-Ribose 5-phosphate <=> AMP + 5-Phospho-alpha-D-ribose 1-diphosphate (R01049, EC 2.7.6.1). Catalysed by ribose-phosphate pyrophosphokinase: CONE_0312.
- D-Ribose 5-phosphate <=> D-Ribulose 5-phosphate (R01056, EC 5.3.1.6). Catalysed by ribose 5-phosphate isomerase A: CONE_0409.
- D-Glyceraldehyde 3-phosphate + Sedoheptulose 7-phosphate <=> D-Erythrose 4-phosphate + D-Fructose 6-phosphate. Sedoheptulose 7-phosphate + D-Glyceraldehyde 3-phosphate <=> D-Erythrose 4-phosphate + D-Fructose 6-phosphate (R08575, EC 2.2.1.2). Catalysed by transaldolase: CONE_0362.
- D-Fructose 6-phosphate <=> D-Fructose 1,6-bisphosphate. D-Fructose 1,6-bisphosphate + H2O <=> D-Fructose 6-phosphate + Orthophosphate (R00762, EC 3.1.3.11). Catalysed by fructose-1,6-bisphosphatase I: CONE_0598.
- L-2-Aminoadipate <=> 2-Oxoadipate. L-2-Aminoadipate + 2-Oxoglutarate <=> 2-Oxoadipate + L-Glutamate (R01939, EC 2.6.1.39). Catalysed by 2-aminoadipate transaminase: CONE_0130.
- 2-Oxoadipate <=> Glutaryl-CoA. 2-Oxoadipate + CoA + NAD+ <=> Glutaryl-CoA + CO2 + NADH + H+ (R01933, EC 1.2.1.-). Catalysed by dihydrolipoyl dehydrogenase: CONE_0528, CONE_0680; 2-oxoglutarate dehydrogenase E2 component (dihydrolipoamide succinyltransferase): CONE_0681.
- Indole <=> L-Tryptophan. L-Serine + Indole <=> L-Tryptophan + H2O (R00674, EC 4.2.1.20). Catalysed by tryptophan synthase alpha chain: CONE_0720; tryptophan synthase beta chain: CONE_0722.
- L-Arginine <=> Agmatine. L-Arginine <=> Agmatine + CO2 (R00566, EC 4.1.1.19). Catalysed by arginine decarboxylase: CONE_0303.
- Prephenate <=> 3-(4-Hydroxyphenyl)pyruvate. Prephenate + NAD+ <=> 3-(4-Hydroxyphenyl)pyruvate + CO2 + NADH + H+ (R01728, EC 1.3.1.12). Catalysed by prephenate dehydrogenase: CONE_0670.
- 1D-myo-Inositol 3-phosphate <=> myo-Inositol. 1D-myo-Inositol 3-phosphate + H2O <=> myo-Inositol + Orthophosphate (R01187, EC 3.1.3.25). Catalysed by myo-inositol-1(or 4)-monophosphatase: CONE_0327, CONE_0374.
- Succinate <=> Succinyl-CoA. ATP + Succinate + CoA <=> ADP + Orthophosphate + Succinyl-CoA (R00405, EC 6.2.1.5). Catalysed by succinyl-CoA synthetase alpha subunit: CONE_0426; succinyl-CoA synthetase beta subunit: CONE_0425.
- L-Threonine <=> 2-Oxobutanoate. L-Threonine <=> 2-Oxobutanoate + Ammonia (R00996, EC 4.3.1.19). Catalysed by threonine dehydratase: CONE_0076.
- Fe-coproporphyrin III <=> Coproporphyrin III. Fe-coproporphyrin III + 2 H+ <=> Coproporphyrin III + Fe2+ (R11329, EC 4.99.1.9). Catalysed by protoporphyrin/coproporphyrin ferrochelatase: CONE_0788.
- Aminofructose 6-phosphate <=> Iminoerythrose 4-phosphate. Aminofructose 6-phosphate + D-Ribose 5-phosphate <=> Iminoerythrose 4-phosphate + Sedoheptulose 7-phosphate (R06590, EC 2.2.1.1). Catalysed by transketolase: CONE_0343.
- AMP <=> ADP. ATP + AMP <=> 2 ADP (R00127, EC 2.7.4.3). Catalysed by adenylate kinase: CONE_0508.
- IMP <=> 1-(5'-Phosphoribosyl)-5-formamido-4-imidazolecarboxamide. IMP + H2O <=> 1-(5'-Phosphoribosyl)-5-formamido-4-imidazolecarboxamide (R01127, EC 3.5.4.10). Catalysed by phosphoribosylaminoimidazolecarboxamide formyltransferase / IMP cyclohydrolase: CONE_0801.
- IMP <=> Xanthosine 5'-phosphate. IMP + NAD+ + H2O <=> Xanthosine 5'-phosphate + NADH + H+ (R01130, EC 1.1.1.205). Catalysed by IMP dehydrogenase: CONE_0578.
- Xanthosine 5'-phosphate <=> Xanthosine. Xanthosine 5'-phosphate + H2O <=> Xanthosine + Orthophosphate (R02719, EC 3.1.3.5). Catalysed by 5'/3'-nucleotidase: CONE_0488.
- (S)-Lactate <=> Pyruvate. (S)-Lactate + NAD+ <=> Pyruvate + NADH + H+ (R00703, EC 1.1.1.27). Catalysed by L-lactate dehydrogenase: CONE_0090.
- 5-Phosphoribosylamine <=> 5-Phospho-alpha-D-ribose 1-diphosphate. 5-Phosphoribosylamine + Diphosphate + L-Glutamate <=> L-Glutamine + 5-Phospho-alpha-D-ribose 1-diphosphate + H2O (R01072, EC 2.4.2.14). Catalysed by amidophosphoribosyltransferase: CONE_0544.
- Apo-[acyl-carrier protein] <=> Acyl-carrier protein. CoA + Apo-[acyl-carrier protein] <=> Adenosine 3',5'-bisphosphate + Acyl-carrier protein (R01625, EC 2.7.8.7). Catalysed by holo-[acyl-carrier protein] synthase: CONE_0395.
- N-Acetylornithine <=> N-Acetyl-L-glutamate 5-semialdehyde. N-Acetylornithine + 2-Oxoglutarate <=> N-Acetyl-L-glutamate 5-semialdehyde + L-Glutamate (R02283, EC 2.6.1.11). Catalysed by acetylornithine/N-succinyldiaminopimelate aminotransferase: CONE_0208.
- 5-Phosphoribosylamine <=> 5'-Phosphoribosylglycinamide. ATP + 5-Phosphoribosylamine + Glycine <=> ADP + Orthophosphate + 5'-Phosphoribosylglycinamide (R04144, EC 6.3.4.13). Catalysed by phosphoribosylamine---glycine ligase: CONE_0420.
- 5'-Phosphoribosylglycinamide <=> 5'-Phosphoribosyl-N-formylglycinamide. 10-Formyltetrahydrofolate + 5'-Phosphoribosylglycinamide <=> Tetrahydrofolate + 5'-Phosphoribosyl-N-formylglycinamide (R04325, EC 2.1.2.2). Catalysed by phosphoribosylglycinamide formyltransferase 1: CONE_0451.
- 5'-Phosphoribosyl-N-formylglycinamide <=> 2-(Formamido)-N1-(5'-phosphoribosyl)acetamidine. ATP + 5'-Phosphoribosyl-N-formylglycinamide + L-Glutamine + H2O <=> ADP + Orthophosphate + 2-(Formamido)-N1-(5'-phosphoribosyl)acetamidine + L-Glutamate (R04463, EC 6.3.5.3). Catalysed by phosphoribosylformylglycinamidine synthase: CONE_0540.
- 2-(Formamido)-N1-(5'-phosphoribosyl)acetamidine <=> Aminoimidazole ribotide. ATP + 2-(Formamido)-N1-(5'-phosphoribosyl)acetamidine <=> ADP + Orthophosphate + Aminoimidazole ribotide (R04208, EC 6.3.3.1). Catalysed by phosphoribosylformylglycinamidine cyclo-ligase: CONE_0823.
- Aminoimidazole ribotide <=> 5-Carboxyamino-1-(5-phospho-D-ribosyl)imidazole. ATP + Aminoimidazole ribotide + HCO3- <=> ADP + Orthophosphate + 5-Carboxyamino-1-(5-phospho-D-ribosyl)imidazole (R07404, EC 6.3.4.18). Catalysed by 5-(carboxyamino)imidazole ribonucleotide synthase: CONE_0351.
- 5-Carboxyamino-1-(5-phospho-D-ribosyl)imidazole <=> 1-(5-Phospho-D-ribosyl)-5-amino-4-imidazolecarboxylate (R07405, EC 5.4.99.18). Catalysed by 5-(carboxyamino)imidazole ribonucleotide mutase: CONE_0350.
- 1-(5-Phospho-D-ribosyl)-5-amino-4-imidazolecarboxylate <=> 1-(5'-Phosphoribosyl)-5-amino-4-(N-succinocarboxamide)-imidazole. ATP + 1-(5-Phospho-D-ribosyl)-5-amino-4-imidazolecarboxylate + L-Aspartate <=> ADP + Orthophosphate + 1-(5'-Phosphoribosyl)-5-amino-4-(N-succinocarboxamide)-imidazole (R04591, EC 6.3.2.6). Catalysed by phosphoribosylaminoimidazole-succinocarboxamide synthase: CONE_0349.
- 1-(5'-Phosphoribosyl)-5-amino-4-(N-succinocarboxamide)-imidazole <=> 1-(5'-Phosphoribosyl)-5-amino-4-imidazolecarboxamide. 1-(5'-Phosphoribosyl)-5-amino-4-(N-succinocarboxamide)-imidazole <=> Fumarate + 1-(5'-Phosphoribosyl)-5-amino-4-imidazolecarboxamide (R04559, EC 4.3.2.2). Catalysed by adenylosuccinate lyase: CONE_0590.
- 1-(5'-Phosphoribosyl)-5-amino-4-imidazolecarboxamide <=> 1-(5'-Phosphoribosyl)-5-formamido-4-imidazolecarboxamide. 10-Formyltetrahydrofolate + 1-(5'-Phosphoribosyl)-5-amino-4-imidazolecarboxamide <=> Tetrahydrofolate + 1-(5'-Phosphoribosyl)-5-formamido-4-imidazolecarboxamide (R04560, EC 2.1.2.3). Catalysed by phosphoribosylaminoimidazolecarboxamide formyltransferase / IMP cyclohydrolase: CONE_0801.
- 2-Octaprenyl-6-methoxy-1,4-benzoquinone <=> 2-Octaprenyl-3-methyl-6-methoxy-1,4-benzoquinone. 2-Octaprenyl-6-methoxy-1,4-benzoquinone + S-Adenosyl-L-methionine <=> 2-Octaprenyl-3-methyl-6-methoxy-1,4-benzoquinone + S-Adenosyl-L-homocysteine (R04990). Catalysed by demethylmenaquinone methyltransferase / 2-methoxy-6-polyprenyl-1,4-benzoquinol methylase: CONE_0271.
- 2-Octaprenyl-3-methyl-5-hydroxy-6-methoxy-1,4-benzoquinone <=> Ubiquinone-8. 2-Octaprenyl-3-methyl-5-hydroxy-6-methoxy-1,4-benzoquinone + S-Adenosyl-L-methionine <=> Ubiquinone-8 + S-Adenosyl-L-homocysteine (R05614, EC 2.1.1.64). Catalysed by 2-polyprenyl-6-hydroxyphenyl methylase / 3-demethylubiquinone-9 3-methyltransferase: CONE_0676.
- Prephytoene diphosphate <=> all-trans-Phytoene + Diphosphate (R07270, EC 2.5.1.32). Catalysed by 15-cis-phytoene synthase: CONE_0403.
- Enzyme N6-(dihydrolipoyl)lysine + NAD+ <=> Enzyme N6-(lipoyl)lysine + NADH + H+ (R07618, EC 1.8.1.4). Catalysed by dihydrolipoyl dehydrogenase: CONE_0528, CONE_0680.

## Other genes on the map
- CONE_0711: glycerol-3-phosphate acyltransferase PlsX [K03621; EC 2.3.1.274]

## Modules complete in this genome
- Shikimate pathway, phosphoenolpyruvate + erythrose-4P => chorismate (M00022)
- Tryptophan biosynthesis, chorismate => tryptophan (M00023)
- Phenylalanine biosynthesis, chorismate => phenylpyruvate => phenylalanine (M00024)
- Histidine biosynthesis, PRPP => histidine (M00026)
- Leucine biosynthesis, 2-oxoisovalerate => 2-oxoisocaproate (M00432)
